methylglyoxal degradation I in an organism or community that the file does not name
Subsystem of new_model_v2 (LewisLabUCSD/celegans_reconciliation), a genome-scale metabolic model of an organism or community that the file does not name. It holds 5 reactions and 1 gene.

1. Hydroxyacylglutathione hydrolase (GLYOXII_RXN_m), EC 3.1.2.6
   S-lactoyl-glutathione + H2O → H+ + D-lactate + Reduced glutathione  (mitochondrion)
   Genes: Y17G7B.3
   Note: proteins: Y17G7B.3

2. Hydroxyacylglutathione hydrolase (GLYOXII_RXN_n), EC 3.1.2.6
   S-lactoyl-glutathione + H2O → H+ + D-lactate + Reduced glutathione  (nucleus)
   Genes: Y17G7B.3
   Note: proteins: Y17G7B.3

3. lactoylglutathione lyase (GLYOXI_RXN_c), EC 4.4.1.5
   Methylglyoxal + Reduced glutathione → S-lactoyl-glutathione  (cytosol)

4. Hydroxyacylglutathione hydrolase (GLYOXII_RXN_c), EC 3.1.2.6
   S-lactoyl-glutathione + H2O → H+ + D-lactate + Reduced glutathione  (cytosol)
   Genes: Y17G7B.3
   Note: proteins: Y17G7B.3

5. DLACTDEHYDROGFAD_RXN_c, EC 1.1.-.-
   D-lactate + electron-transfer-related quinone → Pyruvate + electron-transfer-related quinol  (cytosol)